One subsystem of Gut microbiome atlas model msp_0906, a genome-scale metabolic model of [Clostridium] sp. 2789STDY5834924 (metagenomic species pangenome msp_0906): 8 reactions.
The model file names no subsystems; reactions are grouped by the subsystem or pathway that their identifiers have in BiGG, VMH, KEGG or MetaCyc, so a group may be only a fragment of its pathway.

reaction | equation | compartment | EC | gene rule | PMID
S-Formylglutathione hydrolase | H2O + S-Formylglutathione → GSH + Formate + H+ | cytosol | 3.1.2.12 | - | -
Formate:NADP+ oxidoreductase | NADP + Formate → NADPH + CO2 | cytosol | 1.2.1.43 | - | -
rxn07849 | H2O + Formylmethanofuran ⇌ Formate + Methanofuran | cytosol | 1.2.99.5 | - | -
rxn03644 | D-arabino-6-Phospho-hex-3-ulose ⇌ D-fructose-6-phosphate | cytosol | 5.-.-.- | - | -
ATP:D-fructose-6-phosphate 1-phosphotransferase | ATP + D-fructose-6-phosphate → ADP + D-fructose-1,6-bisphosphate | cytosol | 2.7.1.11 | - | -
D-Fructose-1,6-bisphosphate 1-phosphohydrolase | H2O + D-fructose-1,6-bisphosphate → Phosphate + H+ + D-fructose-6-phosphate | cytosol | 3.1.3.11 | - | -
D-Fructose-1,6-bisphosphate D-glyceraldehyde-3-phosphate-lyase | D-fructose-1,6-bisphosphate ⇌ Glycerone-phosphate + Glyceraldehyde3-phosphate | cytosol | 4.1.2.13 | - | -
Hydrogen:(acceptor) oxidoreductase | Coenzyme F420 + H2 → Reduced coenzyme F420 | cytosol | 1.12.98.1 | - | -

Subsystem: Methane metabolism